Exchange and demand reactions in Gardnerella vaginalis
Subsystem of 2702.191 (emmamglass/PATHGENN), a genome-scale metabolic model of Gardnerella vaginalis. It holds 55 reactions.

Boundary reactions, cytosol, leaves the system: Biomass.
Boundary reactions, extracellular, both ways: L-Histidine; Folate; Oxalate; BIOT; Cl-; D-Fructose; K+; Oxaloacetate; Co2+; Riboflavin; Formate; L-Tryptophan; Phosphate; L-Valine; L-Proline; Citrulline; Na+; Thyminose; Deoxyadenosine; Guanosine; Thiamin; Nicotinamide; L-Tyrosine; Mn2+; L-Malate; PAN; Tetrathionate; Mg; L-Leucine; L-Phenylalanine; Fe2+; L-Glutamate; Ca2+; L-Methionine; Pyridoxol; L-Asparagine; Deoxycytidine; L-Cysteine; H+; methymenaquinol 7; H2O; Sulfite; D-fructose-6-phosphate; L-Alanine; L-Arginine; L-Aspartate; L-Glutamine; Glycine; L-Isoleucine; L-Lysine; L-Serine; L-Threonine; D-Glucose; N2.